One subsystem of AGORA2 Escherichia coli P0305260 12, a genome-scale metabolic model of Escherichia coli P0305260 12, version 2.01: 16 reactions and 15 genes.

1. arabinose-5-phosphate isomerase, EC 5.3.1.13
   D-ribulose 5-phosphate(2-) <-> D-Arabinose 5-phosphate  (cytosol)
   Genes: ECP030526012_RS17310

2. altronate hydrolase, EC 4.2.1.7
   D-Altronate -> 2-Dehydro-3-deoxy-D-gluconate + Water  (cytosol)
   Genes: ECP030526012_RS16785

3. 2-dehydro-3-deoxygluconokinase, EC 2.7.1.178, 2.7.1.45
   2-Dehydro-3-deoxy-D-gluconate + ATP -> 2-Dehydro-3-deoxy-D-gluconate 6-phosphate + ADP + proton  (cytosol)
   Genes: ECP030526012_RS08130

4. L-arabinose isomerase, EC 5.3.1.4
   L-arabinose <-> L-Ribulose  (cytosol)
   Genes: ECP030526012_RS00250

5. glucuronate isomerase (D-glucuronate), EC 5.3.1.12
   D-glucuronate <-> D-Fructuronate  (cytosol)
   Genes: ECP030526012_RS16790

6. Mannonate oxidoreductase, EC 1.1.1.57
   D-Mannonate + Nicotinamide adenine dinucleotide <-> D-Fructuronate + proton + Nicotinamide adenine dinucleotide - reduced  (cytosol)
   Genes: ECP030526012_RS08405 or ECP030526012_RS23275

7. glucuronate isomerase (D-galacturonate), EC 5.3.1.12
   D-Galacturonate <-> D-Tagaturonate  (cytosol)
   Genes: ECP030526012_RS16790

8. tagaturonate reductase, EC 1.1.1.58
   D-Altronate + Nicotinamide adenine dinucleotide <-> proton + Nicotinamide adenine dinucleotide - reduced + D-Tagaturonate  (cytosol)
   Genes: ECP030526012_RS08285

9. 3-keto-L-gulonate 6-phosphate decarboxylase, EC 4.1.1.85
   3-keto-L-gulonate-6-phosphate + proton -> Carbon dioxide + L-Xylulose 5-phosphate  (cytosol)
   Genes: ECP030526012_RS22545

10. L-ribulose-5-phosphate 3-epimerase, EC 5.1.3.22, 5.-.-.-
   L-Ribulose 5-phosphate <-> L-Xylulose 5-phosphate  (cytosol)
   Genes: 1116086.3.3610_38.peg

11. D-mannonate hydrolyase, EC 4.2.1.8
   D-Mannonate -> 2-Dehydro-3-deoxy-D-gluconate + Water  (cytosol)
   Genes: ECP030526012_RS23270

12. L-ribulose-phosphate 4-epimerase, EC 5.1.3.4
   L-Ribulose 5-phosphate <-> D-xylulose 5-phosphate(2-)  (cytosol)
   Genes: ECP030526012_RS00245

13. Rhamnulokinase, EC 2.7.1.5
   ATP + L-xylulose <-> ADP + proton + L-Xylulose 1-phosphate  (cytosol)
   Genes: ECP030526012_RS20990

14. xylose isomerase, EC 5.3.1.5
   aldehydo-D-xylose <-> D-xylulose  (cytosol)
   Genes: ECP030526012_RS19150

15. 3-Dehydro-L-gulonate:NAD+ 2-oxidoreductase, EC 1.1.1.130
   3-dehydro-L-gulonate + Nicotinamide adenine dinucleotide phosphate <-> (4R,5S)-4,5,6-trihydroxy-2,3-dioxohexanoate + proton + Nicotinamide adenine dinucleotide phosphate - reduced  (cytosol)
   Genes: ECP030526012_RS19205

16. 2,3 dioxo-L-gulonate reductase, EC 1.1.1.-
   (4R,5S)-4,5,6-trihydroxy-2,3-dioxohexanoate + proton + Nicotinamide adenine dinucleotide - reduced -> 3-dehydro-L-gulonate + Nicotinamide adenine dinucleotide  (cytosol)
   Genes: ECP030526012_RS19205

Subsystem: Pentose and glucuronate interconversions